Pyrimidine metabolism - Halomonas sp. GFAJ-1
KEGG pathway hag00240
Organism: Halomonas sp. GFAJ-1 (Prokaryotes > Bacteria > other Gammaproteobacteria > Halomonas)
Genes are placed on KEGG's reference pathway by orthology. The organism may not use every step.
Class: Metabolism > Nucleotide metabolism

[Pyrimidine degradation, uracil => beta-alanine, thymine => 3-aminoisobutanoate (module M00046, complete in this genome)]
Step 1: Uracil <=> 5,6-Dihydrouracil. 5,6-Dihydrouracil + NAD+ <=> Uracil + NADH + H+ (R00977, EC 1.3.1.1). Catalysed by dihydropyrimidine dehydrogenase (NAD+) subunit PreT: BB497_05875; dihydropyrimidine dehydrogenase (NAD+) subunit PreA: BB497_05870.
Step 2: 5,6-Dihydrouracil <=> 3-Ureidopropionate. 5,6-Dihydrouracil + H2O <=> 3-Ureidopropionate (R02269, EC 3.5.2.2). Catalysed by dihydropyrimidinase: BB497_05880.
Step 3: 3-Ureidopropionate => beta-Alanine. 3-Ureidopropionate + H2O <=> beta-Alanine + CO2 + Ammonia (R00905, EC 3.5.1.6). Catalysed by beta-ureidopropionase: BB497_05885; beta-ureidopropionase / N-carbamoyl-L-amino-acid hydrolase: BB497_05820.
Step 4: New starting compound: Thymine <=> (R)-5,6-Dihydrothymine. (R)-5,6-Dihydrothymine + NAD+ <=> Thymine + NADH + H+ (R11026, EC 1.3.1.1). Catalysed by dihydropyrimidine dehydrogenase (NAD+) subunit PreT: BB497_05875; dihydropyrimidine dehydrogenase (NAD+) subunit PreA: BB497_05870.
Step 5: (R)-5,6-Dihydrothymine <=> (R)-3-Ureidoisobutyrate. (R)-5,6-Dihydrothymine + H2O <=> (R)-3-Ureidoisobutyrate (R03055, EC 3.5.2.2). Catalysed by dihydropyrimidinase: BB497_05880.
Step 6: (R)-3-Ureidoisobutyrate => (R)-3-Amino-2-methylpropanoate. (R)-3-Ureidoisobutyrate + H2O <=> (R)-3-Amino-2-methylpropanoate + CO2 + Ammonia (R04666, EC 3.5.1.6). Catalysed by beta-ureidopropionase: BB497_05885; beta-ureidopropionase / N-carbamoyl-L-amino-acid hydrolase: BB497_05820.

[Pyrimidine deoxyribonucleotide biosynthesis, UDP => dTTP (module M00938, complete in this genome)]
Step 1: UDP => dUDP. dUDP + Thioredoxin disulfide + H2O <=> Thioredoxin + UDP (R02018, EC 1.17.4.1). Catalysed by ribonucleoside-diphosphate reductase alpha chain: BB497_03190, BB497_10955; ribonucleoside-diphosphate reductase beta chain: BB497_10960.
Step 2: dUDP <=> dUTP. ATP + dUDP <=> ADP + dUTP (R02331, EC 2.7.4.6). Catalysed by nucleoside-diphosphate kinase: BB497_00620.
Step 3: dUTP => dUMP. dUTP + H2O <=> dUMP + Diphosphate (R02100, EC 3.6.1.23). Catalysed by dUTP diphosphatase: BB497_01220.
Step 4: dUMP => dTMP. dUMP + 5,10-Methylenetetrahydrofolate <=> Dihydrofolate + dTMP (R02101, EC 2.1.1.45). Catalysed by thymidylate synthase: BB497_09420.
Step 5: dTMP => dTDP. ATP + dTMP <=> ADP + dTDP (R02094, EC 2.7.4.9). Catalysed by dTMP kinase: BB497_10880.
Step 6: dTDP <=> dTTP. ATP + dTDP <=> ADP + dTTP (R02093, EC 2.7.4.6). Catalysed by nucleoside-diphosphate kinase: BB497_00620.

[Pyrimidine ribonucleotide biosynthesis, UMP => UDP/UTP,CDP/CTP (module M00052, complete in this genome)]
Step 1: UMP <=> UDP. ATP + UMP <=> ADP + UDP (R00158, EC 2.7.4.22). Catalysed by uridylate kinase: BB497_01120.
Step 2: UDP <=> UTP. ATP + UDP <=> ADP + UTP (R00156, EC 2.7.4.6). Catalysed by nucleoside-diphosphate kinase: BB497_00620.
Step 3: UTP => CTP. ATP + UTP + Ammonia <=> ADP + Orthophosphate + CTP (R00571, EC 6.3.4.2). Catalysed by CTP synthase: BB497_00315. Alternatively: ATP + UTP + L-Glutamine + H2O <=> ADP + Orthophosphate + CTP + L-Glutamate (R00573, EC 6.3.4.2). Catalysed by CTP synthase: BB497_00315.
Step 4: CTP <=> CDP. ATP + CDP <=> ADP + CTP (R00570, EC 2.7.4.6). Catalysed by nucleoside-diphosphate kinase: BB497_00620.

[Deoxyribonucleotide biosynthesis, ADP/GDP/CDP/UDP => dATP/dGTP/dCTP/dUTP (module M00053, complete in this genome)]
Step 1: ADP => dADP. dADP + Thioredoxin disulfide + H2O <=> Thioredoxin + ADP (R02017, EC 1.17.4.1). Catalysed by ribonucleoside-diphosphate reductase alpha chain: BB497_03190, BB497_10955; ribonucleoside-diphosphate reductase beta chain: BB497_10960.
Step 2: dADP => dATP. ATP + dADP <=> ADP + dATP (R01137, EC 2.7.4.6). Catalysed by nucleoside-diphosphate kinase: BB497_00620.
Step 3: New starting compound: GDP => dGDP. dGDP + Thioredoxin disulfide + H2O <=> GDP + Thioredoxin (R02019, EC 1.17.4.1). Catalysed by ribonucleoside-diphosphate reductase alpha chain: BB497_03190, BB497_10955; ribonucleoside-diphosphate reductase beta chain: BB497_10960.
Step 4: dGDP => dGTP. ATP + dGDP <=> ADP + dGTP (R01857, EC 2.7.4.6). Catalysed by nucleoside-diphosphate kinase: BB497_00620.
Step 5: New starting compound: CDP => dCDP. dCDP + Thioredoxin disulfide + H2O <=> Thioredoxin + CDP (R02024, EC 1.17.4.1). Catalysed by ribonucleoside-diphosphate reductase alpha chain: BB497_03190, BB497_10955; ribonucleoside-diphosphate reductase beta chain: BB497_10960.
Step 6: dCDP <=> dCTP. ATP + dCDP <=> ADP + dCTP (R02326, EC 2.7.4.6). Catalysed by nucleoside-diphosphate kinase: BB497_00620.
Step 7: New starting compound: UDP => dUDP. Reaction R02018 (BB497_03190, BB497_10955, BB497_10960), as in step 1 of module M00938.
Step 8: dUDP <=> dUTP. Reaction R02331 (BB497_00620), as in step 2 of module M00938.

[De novo pyrimidine biosynthesis, glutamine (+ PRPP) => UMP (module M00051, partly present)]
Step 1: L-Glutamine => Carbamoyl phosphate. 2 ATP + L-Glutamine + HCO3- + H2O <=> 2 ADP + Orthophosphate + L-Glutamate + Carbamoyl phosphate (R00575, EC 6.3.5.5). Catalysed by carbamoyl-phosphate synthase large subunit: BB497_02330; carbamoyl-phosphate synthase small subunit: BB497_02335.
Step 2: Carbamoyl phosphate => N-Carbamoyl-L-aspartate. Carbamoyl phosphate + L-Aspartate <=> Orthophosphate + N-Carbamoyl-L-aspartate (R01397, EC 2.1.3.2). Catalysed by aspartate carbamoyltransferase catalytic subunit: BB497_03665.
Step 3: N-Carbamoyl-L-aspartate <=> (S)-Dihydroorotate. (S)-Dihydroorotate + H2O <=> N-Carbamoyl-L-aspartate (R01993, EC 3.5.2.3). Catalysed by dihydroorotase: BB497_12690, BB497_12240.
Step 4: (S)-Dihydroorotate <=> Orotate. (S)-Dihydroorotate + Quinone <=> Orotate + Hydroquinone (R01868, EC 1.3.5.2). Catalysed by dihydroorotate dehydrogenase: BB497_08745.
Step 5: Orotate + 5-Phospho-alpha-D-ribose 1-diphosphate <=> Orotidine 5'-phosphate. Orotidine 5'-phosphate + Diphosphate <=> Orotate + 5-Phospho-alpha-D-ribose 1-diphosphate (R01870, EC 2.4.2.10). Catalysed by orotate phosphoribosyltransferase: BB497_04145.
Step 6: Orotidine 5'-phosphate => UMP. Orotidine 5'-phosphate <=> UMP + CO2 (R00965, EC 4.1.1.23). Catalysed by orotidine-5'-phosphate decarboxylase: BB497_14985.

[Further reactions]
- 3-Oxopropanoate => 3-Hydroxypropanoate. 3-Hydroxypropanoate + NADP+ <=> 3-Oxopropanoate + NADPH + H+ (R09289, EC 1.1.1.-). Catalysed by 3-hydroxypropanoate dehydrogenase: BB497_08905.
- Uracil => UMP. UMP + Diphosphate <=> Uracil + 5-Phospho-alpha-D-ribose 1-diphosphate (R00966, EC 2.4.2.9). Catalysed by uracil phosphoribosyltransferase: BB497_13475.
- UMP => Uridine. UMP + H2O <=> Uridine + Orthophosphate (R00963, EC 3.1.3.5). Catalysed by 5'/3'-nucleotidase: BB497_16320.
- UMP => Uracil. UMP + H2O <=> Uracil + D-Ribose 5-phosphate (R12955, EC 3.2.2.10). Catalysed by pyrimidine/purine-5'-nucleotide nucleosidase: BB497_12150.
- dUMP => dUDP. ATP + dUMP <=> ADP + dUDP (R02098, EC 2.7.4.9). Catalysed by dTMP kinase: BB497_10880.
- dUMP => Deoxyuridine. dUMP + H2O <=> Deoxyuridine + Orthophosphate (R02102, EC 3.1.3.5). Catalysed by 5'/3'-nucleotidase: BB497_16320.
- Deoxyuridine <=> Uracil. Deoxyuridine + Orthophosphate <=> Uracil + 2-Deoxy-D-ribose 1-phosphate (R02484, EC 2.4.2.4). Catalysed by thymidine phosphorylase: BB497_07685.
- dTMP => Thymidine. dTMP + H2O <=> Thymidine + Orthophosphate (R01569, EC 3.1.3.5). Catalysed by 5'/3'-nucleotidase: BB497_16320.
- dTMP => Thymine. dTMP + H2O <=> Thymine + 2-Deoxy-D-ribose 1-phosphate (R12956, EC 3.2.2.10). Catalysed by pyrimidine/purine-5'-nucleotide nucleosidase: BB497_12150.
- Thymidine <=> Thymine + 2-Deoxy-D-ribose 1-phosphate. Thymidine + Orthophosphate <=> Thymine + 2-Deoxy-D-ribose 1-phosphate (R01570, EC 2.4.2.4). Catalysed by thymidine phosphorylase: BB497_07685.
- dTTP => dTMP. dTTP + H2O <=> dTMP + Diphosphate (R11323, EC 3.6.1.9, 3.6.1.-). Catalysed by nucleoside triphosphate diphosphatase: BB497_11105; nucleoside triphosphate pyrophosphatase: BB497_10435.
- UTP => UMP. UTP + H2O <=> UMP + Diphosphate (R00662, EC 3.6.1.9, 3.6.1.-). Catalysed by nucleoside triphosphate diphosphatase: BB497_11105; nucleoside triphosphate pyrophosphatase: BB497_10435.
- CTP => CMP. CTP + H2O <=> CMP + Diphosphate (R00515, EC 3.6.1.9, 3.6.1.-). Catalysed by nucleoside triphosphate diphosphatase: BB497_11105; nucleoside triphosphate pyrophosphatase: BB497_10435.
- CMP => Cytosine. CMP + H2O <=> Cytosine + D-Ribose 5-phosphate (R00510, EC 3.2.2.10). Catalysed by pyrimidine/purine-5'-nucleotide nucleosidase: BB497_12150.
- Cytosine => Uracil. Cytosine + H2O <=> Uracil + Ammonia (R00974, EC 3.5.4.1). Catalysed by cytosine/creatinine deaminase: BB497_05865.
- CMP => Cytidine. CMP + H2O <=> Cytidine + Orthophosphate (R00511, EC 3.1.3.5). Catalysed by 5'/3'-nucleotidase: BB497_16320.
- CMP <=> CDP. ATP + CMP <=> ADP + CDP (R00512, EC 2.7.4.25). Catalysed by CMP/dCMP kinase: BB497_12055.
- dCMP => Deoxycytidine. dCMP + H2O <=> Deoxycytidine + Orthophosphate (R01664, EC 3.1.3.5). Catalysed by 5'/3'-nucleotidase: BB497_16320.
- dCMP <=> dCDP. ATP + dCMP <=> ADP + dCDP (R01665, EC 2.7.4.25). Catalysed by CMP/dCMP kinase: BB497_12055.
- 2'-Deoxy-5-hydroxymethylcytidine-5'-diphosphate => 2'-Deoxy-5-hydroxymethylcytidine-5'-triphosphate. 2'-Deoxy-5-hydroxymethylcytidine-5'-diphosphate + ATP <=> 2'-Deoxy-5-hydroxymethylcytidine-5'-triphosphate + ADP (R00139, EC 2.7.4.6). Catalysed by nucleoside-diphosphate kinase: BB497_00620.
- Deoxycytidine => Deoxyuridine. Deoxycytidine + H2O <=> Deoxyuridine + Ammonia (R02485, EC 3.5.4.5). Catalysed by cytidine deaminase: BB497_07670.
- dCTP => dUTP. dCTP + H2O <=> dUTP + Ammonia (R02325, EC 3.5.4.13). Catalysed by dCTP deaminase: dcd (BB497_13565).
- Cytidine => Uridine. Cytidine + H2O <=> Uridine + Ammonia (R01878, EC 3.5.4.5). Catalysed by cytidine deaminase: BB497_07670.
- 5-Methylcytosine => Thymine. 5-Methylcytosine + H2O <=> Thymine + Ammonia (R01411, EC 3.5.4.1). Catalysed by cytosine/creatinine deaminase: BB497_05865.
- 3'-UMP => Uridine. 3'-UMP + H2O <=> Uridine + Orthophosphate (R01877, EC 3.1.3.6). Catalysed by 5'/3'-nucleotidase: BB497_16320.
- 3'-CMP => Cytidine. 3'-CMP + H2O <=> Cytidine + Orthophosphate (R02370, EC 3.1.3.6). Catalysed by 5'/3'-nucleotidase: BB497_16320.

[Compounds on the reference map, across all species]
UDP; DNA; RNA; CMP; CTP; L-Glutamine; UTP; Urea; beta-Alanine; UMP; Uracil; CDP; 5-Phospho-alpha-D-ribose 1-diphosphate; Carbamoyl phosphate; Thymine; Thymidine; 3-Oxopropanoate; dCMP; Orotate; Uridine; (S)-Dihydroorotate; dTDP; dTMP; dUMP; Cytosine; Malonate; 5,6-Dihydrouracil; N-Carbamoyl-L-aspartate; dCTP; dTTP; dUTP; Cytidine; Deoxyuridine; 2-Deoxy-D-ribose 1-phosphate; dCDP; Barbiturate; Deoxycytidine; 3',5'-Cyclic CMP; 3-Hydroxypropanoate; Orotidine 5'-phosphate; Pseudouridine 5'-phosphate; (R)-3-Amino-2-methylpropanoate; dUDP; 3'-UMP; Carbamate; Pseudouridine; Methylmalonate; 2',3'-Cyclic CMP; 2',3'-Cyclic UMP; 5-Methylcytosine; 3-Ureidopropionate; 5-Hydroxymethyldeoxycytidylate; 5-Methylbarbiturate; 3'-CMP; P1,P4-Bis(5'-uridyl) tetraphosphate; 2'-Deoxy-5-hydroxymethylcytidine-5'-diphosphate; 2'-Deoxy-5-hydroxymethylcytidine-5'-triphosphate; 3-Oxo-3-ureidopropanoate; (Z)-3-Ureidoacrylate peracid; (Z)-3-Peroxyaminoacrylate; Aminoacrylate; Ureidoacrylate; 3-Oxo-3-ureidoisobutyrate; (R)-5,6-Dihydrothymine; (R)-3-Ureidoisobutyrate; 3',5'-Cyclic UMP

[Modules complete in this genome]
- Pyrimidine degradation, uracil => beta-alanine, thymine => 3-aminoisobutanoate (M00046)
- Pyrimidine ribonucleotide biosynthesis, UMP => UDP/UTP,CDP/CTP (M00052)
- Deoxyribonucleotide biosynthesis, ADP/GDP/CDP/UDP => dATP/dGTP/dCTP/dUTP (M00053)
- Pyrimidine deoxyribonucleotide biosynthesis, UDP => dTTP (M00938)

[Related pathways]
- Pentose phosphate pathway; Arginine biosynthesis; Alanine, aspartate and glutamate metabolism; Valine, leucine and isoleucine degradation; beta-Alanine metabolism
